One subsystem of Nostoc-punctiforme (paromita98/RECONSTRUCTION-OF-GENOME-SCALE-METABOLIC-MODEL), a genome-scale metabolic model of Nostoc punctiforme: 6 reactions and 2 genes.

1. ATP:nicotinamide-nucleotide adenylyltransferase, EC 2.7.7.18
   ATP + Nicotinamide ribonucleotide <=> PPi + NAD  (cytosol)

2. glycerone phosphate:iminosuccinate alkyltransferase (cyclizing), EC 2.5.1.72
   Iminoaspartate + Glycerone-phosphate => 2 H2O + Phosphate + Quinolinate  (cytosol)
   Genes: NC_010628_1_7974897_7973929

3. Nicotinate-nucleotide:pyrophosphate phosphoribosyltransferase (carboxylating), EC 2.4.2.19
   H+ + PRPP + Quinolinate => PPi + CO2 + Nicotinate ribonucleotide  (cytosol)

4. ATP:nicotinamide-nucleotide adenylyltransferase, EC 2.7.7.18
   ATP + Nicotinate ribonucleotide <=> PPi + Deamido-NAD  (cytosol)

5. deamido-NAD+:ammonia ligase (AMP-forming), EC 6.3.5.1
   NH3 + ATP + Deamido-NAD => PPi + 2 H+ + NAD + AMP  (cytosol)
   Genes: NC_010628_1_7066111_7067766

6. Deamido-NAD+:L-glutamine amido-ligase (AMP-forming), EC 6.3.5.1
   H2O + ATP + L-Glutamine + Deamido-NAD => PPi + 2 H+ + NAD + L-Glutamate + AMP  (cytosol)
   Genes: NC_010628_1_7066111_7067766

Subsystem: NAD de novo biosynthesis III